carve_Btheta (inestm28/BioinformaticsDissertation2022): Methylglyoxal Metabolism
Organism: an organism or community that the file does not name
3 reactions and 5 genes.
The model file names no subsystems; reactions are grouped by the subsystem or pathway that their identifiers have in BiGG, VMH, KEGG or MetaCyc, so a group may be only a fragment of its pathway.

1. Lacaldehyde reductase (R-propane-1,2-diol forming) (LCARR), EC 1.1.1.77
   H+ + D-Lactaldehyde + NADH <=> (R)-Propane-1,2-diol + NAD+  (cytosol)
   Genes: WP_008766959.1

2. Methylglyoxal synthase (MGSA), EC 4.2.3.3
   Dihydroxyacetone phosphate => Methylglyoxal + Phosphate  (cytosol)
   Genes: WP_004295275.1 or WP_008761539.1 (can also be spontaneous)

3. Aldose reductase (methylglyoxal) (ALR2), EC 1.1.1.-
   H+ + Methylglyoxal + NADPH => Acetol cytosol + NADP+  (cytosol)
   Genes: WP_008765453.1 or WP_008765753.1